Purine metabolism (De novo) in an organism or community that the file does not name
Subsystem of SRR9219941.asm1 (Gibbons-Lab/2021_microbiome_course_data), a genome-scale metabolic model of an organism or community that the file does not name. It holds 3 reactions and 4 genes.
The model file names no subsystems; reactions are grouped by the subsystem or pathway that their identifiers have in BiGG, VMH, KEGG or MetaCyc, so a group may be only a fragment of its pathway.

- ATP + Glycine + 5-Phospho-beta-D-ribosylamine ⇌ ADP + N1-(5-Phospho-D-ribosyl)glycinamide + H+ + Phosphate in the cytosol. Phosphoribosylamine---glycine ligase (EC 6.3.4.13), encoded by k141_217_27.
- ATP + 2-(Formamido)-N1-(5-phospho-D-ribosyl)acetamidine → ADP + 5-amino-1-(5-phospho-D-ribosyl)imidazole + Phosphate + H+ in the cytosol. Phosphoribosylformylglycinamidine cyclo-ligase (EC 6.3.3.1), encoded by k141_39_95.
- 5-amino-1-(5-phospho-D-ribosyl)imidazole + ATP + CO2 + H2O → 5-amino-1-(5-phospho-D-ribosyl)imidazole-4-carboxylate + ADP + 2 H+ + Phosphate in the cytosol. Phosphoribosylaminoimidazole carboxylase  ATP dependent, encoded by k141_27_24 and k141_27_25.

Genes: k141_27_24, k141_27_25, k141_217_27, k141_39_95